Organism: Rattus norvegicus
Category: Metabolic

Summary:
A triglyceride (TG, triacylglycerol, TAG, or triacylglyceride) is an ester derived from glycerol and three fatty acids. Triglycerides are the main constituents of body fat in humans and other animals, as well as vegetable fat. They are also present in the blood to enable the bidirectional transference of adipose fat and blood glucose from the liver, and are a major component of human skin oils (Wikipedia). De novo biosynthesis of triglycerides is also known as the phosphatidic acid pathway, and it is mainly associated with the liver and adipose tissue. All membrane-localized enzymes are coloured dark green in the image. First, dihydroxyacetone phosphate (or glycerone phosphate) from glycolysis is used by the cytosolic enzyme glycerol-3-phosphate dehydrogenase [NAD(+)] to synthesize sn-glycerol 3-phosphate. Second, the mitochondrial outer membrane enzyme glycerol-3-phosphate acyltransferase esterifies an acyl-group to the sn-1 position of sn-glycerol 3-phosphate to form 1-acyl-sn-glycerol 3-phosphate (lysophosphatidic acid or LPA). The next three steps are localized to the endoplasmic reticulum membrane. The enzyme 1-acyl-sn-glycerol-3-phosphate acyltransferase converts LPA into phosphatidic acid (1,2-diacyl-sn-glycerol 3-phosphate) by esterifying an acyl-group to the sn-2 position of the glycerol backbone. Next, magnesium-dependent phosphatidate phosphatase catalyzes the conversion of phosphatidic acid into diacylglycerol. Last, the enzyme diacylglycerol O-acyltransferase synthesizes triacylglycerol from diacylglycerol and a fatty acyl-CoA.

Reactions:
1. NADH + Dihydroxyacetone phosphate + Hydrogen Ion => NAD + Glycerol 3-phosphate; catalysed by Glycerol-3-phosphate dehydrogenase [NAD(+)], cytoplasmic (Gpd1l)
2. Nonadecanoyl-CoA + Glycerol 3-phosphate => Coenzyme A + LPA(19:0/0:0); catalysed by Glycerol-3-phosphate acyltransferase 2, mitochondrial (Gpat2)
3. Transport: LPA(19:0/0:0) [Mitochondrial Outer Membrane] => LPA(19:0/0:0) [Endoplasmic Reticulum Membrane]
4. Anteisopentacosanoyl-CoA + LPA(19:0/0:0) => Coenzyme A + PA(19:0/a-25:0); catalysed by 1-acylglycerol-3-phosphate O-acyltransferase 1
5. Water + PA(19:0/a-25:0) => DG(19:0/a-25:0/0:0) + Phosphate; catalysed by Lipin 2
6. DG(19:0/a-25:0/0:0) + Isodocosanoyl-CoA => Coenzyme A + TG(19:0/a-25:0/i-22:0); catalysed by Diacylglycerol O-acyltransferase (Dgat1)

Linked pathways:
Glycolysis via Dihydroxyacetone phosphate

Proteins:
Glycerol-3-phosphate dehydrogenase [NAD(+)] (Gpd1l, D3ZAP9); Glycerol-3-phosphate acyltransferase 2, mitochondrial (Gpat2, D3ZI76); 1-acylglycerol-3-phosphate O-acyltransferase 1; Lipin 2; Diacylglycerol O-acyltransferase 1 (Dgat1, Q9ERM3)

Metabolites:
Anteisopentacosanoyl-CoA; Coenzyme A; DG(19:0/a-25:0/0:0); Dihydroxyacetone phosphate; Glycerol 3-phosphate; Hydrogen Ion; Isodocosanoyl-CoA; LPA(19:0/0:0); NAD; NADH; Nonadecanoyl-CoA; PA(19:0/a-25:0); Phosphate; TG(19:0/a-25:0/i-22:0); Water

Pathway: De Novo Triacylglycerol Biosynthesis TG(19:0/a-25:0/i-22:0) (SMP0105311, PW106352)